iDK1463 (sys-bio/antimony): Glycerophospholipid metabolism (part 2 of 2)
Organism: an organism or community that the file does not name
248 reactions and 26 genes.
The model file names no subsystems; reactions are grouped by the subsystem or pathway that their identifiers have in BiGG, VMH, KEGG or MetaCyc, so a group may be only a fragment of its pathway.

124. Lysophospholipase L2 (2-acylglycerophosphoglycerol, n-C14:1)
   2-Acyl-sn-glycero-3-phosphoglycerol (n-C14:1) + H2O -> Glycerophosphoglycerol + H+ + Tetradecenoate (n-C14:1)  (cytosol)
   Genes: pldB [ECOLIN_RS21960]

125. Phospholipase A1 (phosphatidylethanolamine, n-C12:0) (periplasm)
   Phosphatidylethanolamine (didodecanoyl, n-C12:0) + H2O -> 2-Acyl-sn-glycero-3-phosphoethanolamine (n-C12:0) + Dodecanoate (n-C12:0) + H+  (periplasm)
   Genes: pldA [ECOLIN_RS21930]

126. Apolipoprotein N-acyltransferase (phosphatidylethanolamine, periplasm)
   Applipoprotein + Phosphatidylethanolamine (dihexadecanoyl, n-C16:0) -> Lipoprotein + 2-Acyl-sn-glycero-3-phosphoethanolamine (n-C16:0)  (periplasm)
   Genes: lpp [ECOLIN_RS09380] and lnt [ECOLIN_RS03535]

127. Phospholipase A1 (phosphatidylethanolamine, n-C18:1) (periplasm)
   Phosphatidylethanolamine (dioctadec-11-enoyl, n-C18:1) + H2O -> 2-Acyl-sn-glycero-3-phosphoethanolamine (n-C18:1) + H+ + Octadecenoate (n-C18:1)  (periplasm)
   Genes: pldA [ECOLIN_RS21930]

128. Phosphatidylglycerol phosphate phosphatase (periplasm, n-C14:0)
   Phosphatidylglycerophosphate (ditetradecanoyl, n-C14:0) + H2O -> Phosphatidylglycerol (ditetradecanoyl, n-C14:0) + Phosphate  (periplasm)
   Genes: pgpA [ECOLIN_RS02525] or pgpB [ECOLIN_RS07715]

129. Phospholipase A1 (phosphatidylglycerol, n-C14:0) (periplasm)
   H2O + Phosphatidylglycerol (ditetradecanoyl, n-C14:0) -> 2-Acyl-sn-glycero-3-phosphoglycerol (n-C14:0) + H+ + Tetradecanoate (n-C14:0)  (periplasm)
   Genes: pldA [ECOLIN_RS21930]

130. Phospholipase A2 (phosphatidylglycerol, n-C14:0) (periplasm)
   H2O + Phosphatidylglycerol (ditetradecanoyl, n-C14:0) -> 1-Acyl-sn-glycero-3-phosphoglycerol (n-C14:0) + H+ + Tetradecanoate (n-C14:0)  (periplasm)
   Genes: pldA [ECOLIN_RS21930]

131. Lysophospholipase L1 (2-acylglycerophosphoglycerol, n-C14:0) (periplasm)
   1-Acyl-sn-glycero-3-phosphoglycerol (n-C14:0) + H2O -> Glycerophosphoglycerol + H+ + Tetradecanoate (n-C14:0)  (periplasm)
   Genes: tesA [ECOLIN_RS02920]

132. Glycerophosphodiester phosphodiesterase (Glycerophosphoglycerol), EC 3.1.4.46
   Glycerophosphoglycerol + H2O -> Glycerol 3-phosphate + Glycerol + H+  (periplasm)
   Genes: glpQ [ECOLIN_RS13055]

133. Cardiolipin synthase (periplasmic, n-C18:0)
   2 Phosphatidylglycerol (dioctadecanoyl, n-C18:0) <-> Cardiolipin (tetraoctadecanoyl, n-C18:0) + Glycerol  (periplasm)
   Genes: clsA [ECOLIN_RS07540] or clsB [ECOLIN_RS04205]

134. Cardiolipin hydrolase (periplasm, n-C18:0)
   Cardiolipin (tetraoctadecanoyl, n-C18:0) + H2O -> H+ + 1,2-dioctadecanoyl-sn-glycerol 3-phosphate + Phosphatidylglycerol (dioctadecanoyl, n-C18:0)  (periplasm)

135. Phosphatidate phosphatase (periplasmic, n-C18:0)
   1,2-dioctadecanoyl-sn-glycerol 3-phosphate + H2O -> 1,2-Diacyl-sn-glycerol (dioctadecanoyl, n-C18:0) + Phosphate  (periplasm)
   Genes: pgpB [ECOLIN_RS07715]

136. Phospholipase A2 (phosphatidate, n-C18:0) (periplasm), EC 3.1.1.4
   H2O + 1,2-dioctadecanoyl-sn-glycerol 3-phosphate -> 1-octadecanoyl-sn-glycerol 3-phosphate + H+ + Octadecanoate (n-C18:0)  (periplasm)
   Genes: pldA [ECOLIN_RS21930]

137. Lysophospholipase L1 (2-acylglycerophosphotidate, n-C18:0) (periplasm), EC 3.1.1.5
   1-octadecanoyl-sn-glycerol 3-phosphate + H2O -> Glycerol 3-phosphate + H+ + Octadecanoate (n-C18:0)  (periplasm)
   Genes: tesA [ECOLIN_RS02920]

138. Phospholipase A1 (phosphatidate, n-C18:0) (periplasm), EC 3.1.1.32
   H2O + 1,2-dioctadecanoyl-sn-glycerol 3-phosphate -> 2-octadecanoyl-sn-glycerol 3-phosphate + Octadecanoate (n-C18:0)  (periplasm)
   Genes: pldA [ECOLIN_RS21930]

139. Phospholipase A1 (phosphatidylglycerol, n-C18:0) (periplasm)
   H2O + Phosphatidylglycerol (dioctadecanoyl, n-C18:0) -> 2-Acyl-sn-glycero-3-phosphoglycerol (n-C18:0) + H+ + Octadecanoate (n-C18:0)  (periplasm)
   Genes: pldA [ECOLIN_RS21930]

140. Phospholipase A2 (phosphatidylglycerol, n-C18:0) (periplasm)
   H2O + Phosphatidylglycerol (dioctadecanoyl, n-C18:0) -> 1-Acyl-sn-glycero-3-phosphoglycerol (n-C18:0) + H+ + Octadecanoate (n-C18:0)  (periplasm)
   Genes: pldA [ECOLIN_RS21930]

141. Lysophospholipase L1 (2-acylglycerophosphoglycerol, n-C18:0) (periplasm)
   1-Acyl-sn-glycero-3-phosphoglycerol (n-C18:0) + H2O -> Glycerophosphoglycerol + H+ + Octadecanoate (n-C18:0)  (periplasm)
   Genes: tesA [ECOLIN_RS02920]

142. Cardiolipin synthase (periplasmic, n-C18:1)
   2 Phosphatidylglycerol (dioctadec-11-enoyl, n-C18:1) <-> Cardiolipin (tetraoctadec-11-enoyl, n-C18:1) + Glycerol  (periplasm)
   Genes: clsA [ECOLIN_RS07540] or clsB [ECOLIN_RS04205]

143. Cardiolipin hydrolase (periplasm, n-C18:1)
   Cardiolipin (tetraoctadec-11-enoyl, n-C18:1) + H2O -> H+ + 1,2-dioctadec-11-enoyl-sn-glycerol 3-phosphate + Phosphatidylglycerol (dioctadec-11-enoyl, n-C18:1)  (periplasm)

144. Phospholipase A1 (phosphatidate, n-C18:1) (periplasm)
   H2O + 1,2-dioctadec-11-enoyl-sn-glycerol 3-phosphate -> 2-octadec-11-enoyl-sn-glycerol 3-phosphate + Octadecenoate (n-C18:1)  (periplasm)
   Genes: pldA [ECOLIN_RS21930]

145. Phospholipase A2 (phosphatidate, n-C18:1) (periplasm)
   H2O + 1,2-dioctadec-11-enoyl-sn-glycerol 3-phosphate -> 1-octadec-11-enoyl-sn-glycerol 3-phosphate + H+ + Octadecenoate (n-C18:1)  (periplasm)
   Genes: pldA [ECOLIN_RS21930]

146. Lysophospholipase L1 (2-acylglycerophosphotidate, n-C18:1) (periplasm)
   1-octadec-11-enoyl-sn-glycerol 3-phosphate + H2O -> Glycerol 3-phosphate + H+ + Octadecenoate (n-C18:1)  (periplasm)
   Genes: tesA [ECOLIN_RS02920]

147. Phosphatidate phosphatase (periplasmic, n-C18:1)
   H2O + 1,2-dioctadec-11-enoyl-sn-glycerol 3-phosphate -> 1,2-Diacyl-sn-glycerol (dioctadec-11-enoyl, n-C18:1) + Phosphate  (periplasm)
   Genes: pgpB [ECOLIN_RS07715]

148. Phospholipase A1 (phosphatidylglycerol, n-C18:1) (periplasm)
   H2O + Phosphatidylglycerol (dioctadec-11-enoyl, n-C18:1) -> 2-Acyl-sn-glycero-3-phosphoglycerol (n-C18:1) + H+ + Octadecenoate (n-C18:1)  (periplasm)
   Genes: pldA [ECOLIN_RS21930]

149. Phospholipase A2 (phosphatidylglycerol, n-C18:1) (periplasm)
   H2O + Phosphatidylglycerol (dioctadec-11-enoyl, n-C18:1) -> 1-Acyl-sn-glycero-3-phosphoglycerol (n-C18:1) + H+ + Octadecenoate (n-C18:1)  (periplasm)
   Genes: pldA [ECOLIN_RS21930]

150. Lysophospholipase L1 (2-acylglycerophosphoglycerol, n-C18:1) (periplasm)
   1-Acyl-sn-glycero-3-phosphoglycerol (n-C18:1) + H2O -> Glycerophosphoglycerol + H+ + Octadecenoate (n-C18:1)  (periplasm)
   Genes: tesA [ECOLIN_RS02920]

151. Cardiolipin synthase (periplasmic, n-C12:0)
   2 Phosphatidylglycerol (didodecanoyl, n-C12:0) <-> Cardiolipin (tetradodecanoyl, n-C12:0) + Glycerol  (periplasm)
   Genes: clsB [ECOLIN_RS04205] or clsA [ECOLIN_RS07540]

152. Cardiolipin hydrolase (periplasm, n-C12:0)
   Cardiolipin (tetradodecanoyl, n-C12:0) + H2O -> H+ + 1,2-didodecanoyl-sn-glycerol 3-phosphate + Phosphatidylglycerol (didodecanoyl, n-C12:0)  (periplasm)

153. Phosphatidate phosphatase (periplasmic, n-C12:0)
   H2O + 1,2-didodecanoyl-sn-glycerol 3-phosphate -> 1,2-Diacyl-sn-glycerol (didodecanoyl, n-C12:0) + Phosphate  (periplasm)
   Genes: pgpB [ECOLIN_RS07715]

154. Phospholipase A2 (phosphatidate, n-C12:0) (periplasm), EC 3.1.1.4
   H2O + 1,2-didodecanoyl-sn-glycerol 3-phosphate -> 1-dodecanoyl-sn-glycerol 3-phosphate + Dodecanoate (n-C12:0) + H+  (periplasm)
   Genes: pldA [ECOLIN_RS21930]

155. Lysophospholipase L1 (2-acylglycerophosphotidate, n-C12:0) (periplasm), EC 3.1.1.5
   1-dodecanoyl-sn-glycerol 3-phosphate + H2O -> Dodecanoate (n-C12:0) + Glycerol 3-phosphate + H+  (periplasm)
   Genes: tesA [ECOLIN_RS02920]

156. Phospholipase A1 (phosphatidate, n-C12:0) (periplasm), EC 3.1.1.32
   H2O + 1,2-didodecanoyl-sn-glycerol 3-phosphate -> 2-dodecanoyl-sn-glycerol 3-phosphate + Dodecanoate (n-C12:0)  (periplasm)
   Genes: pldA [ECOLIN_RS21930]

157. Phospholipase A1 (phosphatidylglycerol, n-C12:0) (periplasm)
   Phosphatidylglycerol (didodecanoyl, n-C12:0) + H2O -> 2-Acyl-sn-glycero-3-phosphoglycerol (n-C12:0) + Dodecanoate (n-C12:0) + H+  (periplasm)
   Genes: pldA [ECOLIN_RS21930]

158. Phospholipase A2 (phosphatidylglycerol, n-C12:0) (periplasm)
   H2O + Phosphatidylglycerol (didodecanoyl, n-C12:0) -> 1-Acyl-sn-glycero-3-phosphoglycerol (n-C12:0) + Dodecanoate (n-C12:0) + H+  (periplasm)
   Genes: pldA [ECOLIN_RS21930]

159. Lysophospholipase L1 (2-acylglycerophosphoglycerol, n-C12:0) (periplasm)
   1-Acyl-sn-glycero-3-phosphoglycerol (n-C12:0) + H2O -> Dodecanoate (n-C12:0) + Glycerophosphoglycerol + H+  (periplasm)
   Genes: tesA [ECOLIN_RS02920]

160. Cardiolipin synthase (periplasmic, n-C16:0)
   2 Phosphatidylglycerol (dihexadecanoyl, n-C16:0) <-> Cardiolipin (tetrahexadecanoyl, n-C16:0) + Glycerol  (periplasm)
   Genes: clsB [ECOLIN_RS04205] or clsA [ECOLIN_RS07540]

161. Cardiolipin hydrolase (periplasm, n-C16:0)
   Cardiolipin (tetrahexadecanoyl, n-C16:0) + H2O -> H+ + 1,2-dihexadecanoyl-sn-glycerol 3-phosphate + Phosphatidylglycerol (dihexadecanoyl, n-C16:0)  (periplasm)

162. Phosphatidate phosphatase (periplasmic, n-C16:0), EC 3.1.3.4
   H2O + 1,2-dihexadecanoyl-sn-glycerol 3-phosphate -> 1,2-Diacyl-sn-glycerol (dihexadecanoyl, n-C16:0) + Phosphate  (periplasm)
   Genes: pgpB [ECOLIN_RS07715]

163. Phospholipase A2 (phosphatidate, n-C16:0) (periplasm), EC 3.1.1.4
   H2O + 1,2-dihexadecanoyl-sn-glycerol 3-phosphate -> 1-hexadecanoyl-sn-glycerol 3-phosphate + H+ + Hexadecanoate (n-C16:0)  (periplasm)
   Genes: pldA [ECOLIN_RS21930]

164. Lysophospholipase L1 (2-acylglycerophosphotidate, n-C16:0) (periplasm), EC 3.1.1.5
   1-hexadecanoyl-sn-glycerol 3-phosphate + H2O -> Glycerol 3-phosphate + H+ + Hexadecanoate (n-C16:0)  (periplasm)
   Genes: tesA [ECOLIN_RS02920]

165. Phospholipase A1 (phosphatidate, n-C16:0) (periplasm), EC 3.1.1.32
   H2O + 1,2-dihexadecanoyl-sn-glycerol 3-phosphate -> 2-hexadecanoyl-sn-glycerol 3-phosphate + Hexadecanoate (n-C16:0)  (periplasm)
   Genes: pldA [ECOLIN_RS21930]

166. Apolipoprotein N-acyltransferase (phosphatidylglycerol, periplasm)
   Phosphatidylglycerol (dihexadecanoyl, n-C16:0) + Applipoprotein -> 2-Acyl-sn-glycero-3-phosphoglycerol (n-C16:0) + Lipoprotein  (periplasm)
   Genes: lpp [ECOLIN_RS09380] and lnt [ECOLIN_RS03535]

167. Phospholipase A2 (phosphatidylglycerol, n-C16:0) (periplasm)
   H2O + Phosphatidylglycerol (dihexadecanoyl, n-C16:0) -> 1-Acyl-sn-glycero-3-phosphoglycerol (n-C16:0) + H+ + Hexadecanoate (n-C16:0)  (periplasm)
   Genes: pldA [ECOLIN_RS21930]

168. Lysophospholipase L1 (2-acylglycerophosphoglycerol, n-C16:0) (periplasm)
   1-Acyl-sn-glycero-3-phosphoglycerol (n-C16:0) + H2O -> Glycerophosphoglycerol + H+ + Hexadecanoate (n-C16:0)  (periplasm)
   Genes: tesA [ECOLIN_RS02920]

169. Phospholipase A1 (phosphatidylglycerol, n-C16:0) (periplasm)
   H2O + Phosphatidylglycerol (dihexadecanoyl, n-C16:0) -> 2-Acyl-sn-glycero-3-phosphoglycerol (n-C16:0) + H+ + Hexadecanoate (n-C16:0)  (periplasm)
   Genes: pldA [ECOLIN_RS21930]

170. Cardiolipin synthase (periplasmic, n-C16:1)
   2 Phosphatidylglycerol (dihexadec-9-enoyl, n-C16:1) <-> Cardiolipin (tetrahexadec-9-enoyl, n-C16:1) + Glycerol  (periplasm)
   Genes: clsA [ECOLIN_RS07540] or clsB [ECOLIN_RS04205]

171. Cardiolipin hydrolase (periplasm, n-C16:1)
   Cardiolipin (tetrahexadec-9-enoyl, n-C16:1) + H2O -> 1,2-dihexadec-9-enoyl-sn-glycerol 3-phosphate + H+ + Phosphatidylglycerol (dihexadec-9-enoyl, n-C16:1)  (periplasm)

172. Phosphatidate phosphatase (periplasmic, n-C16:1)
   H2O + 1,2-dihexadec-9-enoyl-sn-glycerol 3-phosphate -> 1,2-Diacyl-sn-glycerol (dihexadec-9-enoyl, n-C16:1) + Phosphate  (periplasm)
   Genes: pgpB [ECOLIN_RS07715]

173. Phospholipase A2 (phosphatidate, n-C16:1) (periplasm)
   H2O + 1,2-dihexadec-9-enoyl-sn-glycerol 3-phosphate -> 1-hexadec-9-enoyl-sn-glycerol 3-phosphate + H+ + Hexadecenoate (n-C16:1)  (periplasm)
   Genes: pldA [ECOLIN_RS21930]

174. Lysophospholipase L1 (2-acylglycerophosphotidate, n-C16:1) (periplasm)
   1-hexadec-9-enoyl-sn-glycerol 3-phosphate + H2O -> Glycerol 3-phosphate + H+ + Hexadecenoate (n-C16:1)  (periplasm)
   Genes: tesA [ECOLIN_RS02920]

175. Phospholipase A1 (phosphatidate, n-C16:1) (periplasm)
   H2O + 1,2-dihexadec-9-enoyl-sn-glycerol 3-phosphate -> 2-hexadec-9-enoyl-sn-glycerol 3-phosphate + Hexadecenoate (n-C16:1)  (periplasm)
   Genes: pldA [ECOLIN_RS21930]

176. Phospholipase A1 (phosphatidylglycerol, n-C16:1) (periplasm)
   H2O + Phosphatidylglycerol (dihexadec-9-enoyl, n-C16:1) -> 2-Acyl-sn-glycero-3-phosphoglycerol (n-C16:1) + H+ + Hexadecenoate (n-C16:1)  (periplasm)
   Genes: pldA [ECOLIN_RS21930]

177. Phospholipase A2 (phosphatidylglycerol, n-C16:1) (periplasm)
   H2O + Phosphatidylglycerol (dihexadec-9-enoyl, n-C16:1) -> 1-Acyl-sn-glycero-3-phosphoglycerol (n-C16:1) + H+ + Hexadecenoate (n-C16:1)  (periplasm)
   Genes: pldA [ECOLIN_RS21930]

178. Lysophospholipase L1 (2-acylglycerophosphoglycerol, n-C16:1) (periplasm)
   1-Acyl-sn-glycero-3-phosphoglycerol (n-C16:1) + H2O -> Glycerophosphoglycerol + H+ + Hexadecenoate (n-C16:1)  (periplasm)
   Genes: tesA [ECOLIN_RS02920]

179. Cardiolipin synthase (periplasmic, n-C14:0)
   2 Phosphatidylglycerol (ditetradecanoyl, n-C14:0) <-> Cardiolipin (tetratetradecanoyl, n-C14:0) + Glycerol  (periplasm)
   Genes: clsA [ECOLIN_RS07540] or clsB [ECOLIN_RS04205]

180. Cardiolipin hydrolase (periplasm, n-C14:0)
   Cardiolipin (tetratetradecanoyl, n-C14:0) + H2O -> H+ + 1,2-ditetradecanoyl-sn-glycerol 3-phosphate + Phosphatidylglycerol (ditetradecanoyl, n-C14:0)  (periplasm)

181. Phosphatidate phosphatase (periplasmic, n-C14:0)
   1,2-ditetradecanoyl-sn-glycerol 3-phosphate + H2O -> 1,2-Diacyl-sn-glycerol (ditetradecanoyl, n-C14:0) + Phosphate  (periplasm)
   Genes: pgpB [ECOLIN_RS07715]

182. Phospholipase A2 (phosphatidate, n-C14:0) (periplasm), EC 3.1.1.4
   H2O + 1,2-ditetradecanoyl-sn-glycerol 3-phosphate -> 1-tetradecanoyl-sn-glycerol 3-phosphate + H+ + Tetradecanoate (n-C14:0)  (periplasm)
   Genes: pldA [ECOLIN_RS21930]

183. Lysophospholipase L1 (2-acylglycerophosphotidate, n-C14:0) (periplasm), EC 3.1.1.5
   1-tetradecanoyl-sn-glycerol 3-phosphate + H2O -> Glycerol 3-phosphate + H+ + Tetradecanoate (n-C14:0)  (periplasm)
   Genes: tesA [ECOLIN_RS02920]

184. Phospholipase A1 (phosphatidate, n-C14:0) (periplasm), EC 3.1.1.32
   H2O + 1,2-ditetradecanoyl-sn-glycerol 3-phosphate -> 2-tetradecanoyl-sn-glycerol 3-phosphate + Tetradecanoate (n-C14:0)  (periplasm)
   Genes: pldA [ECOLIN_RS21930]

185. Cardiolipin synthase (periplasmic, n-C14:1)
   2 Phosphatidylglycerol (ditetradec-7-enoyl, n-C14:1) <-> Cardiolipin (tetratetradec-7-enoyl, n-C14:1) + Glycerol  (periplasm)
   Genes: clsA [ECOLIN_RS07540] or clsB [ECOLIN_RS04205]

186. Cardiolipin hydrolase (periplasm, n-C14:1)
   Cardiolipin (tetratetradec-7-enoyl, n-C14:1) + H2O -> 1,2-ditetradec-7-enoyl-sn-glycerol 3-phosphate + H+ + Phosphatidylglycerol (ditetradec-7-enoyl, n-C14:1)  (periplasm)

187. Phosphatidate phosphatase (periplasmic, n-C14:1)
   H2O + 1,2-ditetradec-7-enoyl-sn-glycerol 3-phosphate -> 1,2-Diacyl-sn-glycerol (ditetradec-7-enoyl, n-C14:1) + Phosphate  (periplasm)
   Genes: pgpB [ECOLIN_RS07715]

188. Phospholipase A2 (phosphatidate, n-C14:1) (periplasm), EC 3.1.1.4
   H2O + 1,2-ditetradec-7-enoyl-sn-glycerol 3-phosphate -> 1-tetradec-7-enoyl-sn-glycerol 3-phosphate + H+ + Tetradecenoate (n-C14:1)  (periplasm)
   Genes: pldA [ECOLIN_RS21930]

189. Lysophospholipase L1 (2-acylglycerophosphotidate, n-C14:1) (periplasm), EC 3.1.1.5
   1-tetradec-7-enoyl-sn-glycerol 3-phosphate + H2O -> Glycerol 3-phosphate + H+ + Tetradecenoate (n-C14:1)  (periplasm)
   Genes: tesA [ECOLIN_RS02920]

190. Phospholipase A1 (phosphatidate, n-C14:1) (periplasm), EC 3.1.1.32
   H2O + 1,2-ditetradec-7-enoyl-sn-glycerol 3-phosphate -> 2-tetradec-7-enoyl-sn-glycerol 3-phosphate + Tetradecenoate (n-C14:1)  (periplasm)
   Genes: pldA [ECOLIN_RS21930]

191. Phospholipase A1 (phosphatidylglycerol, n-C14:1) (periplasm)
   H2O + Phosphatidylglycerol (ditetradec-7-enoyl, n-C14:1) -> 2-Acyl-sn-glycero-3-phosphoglycerol (n-C14:1) + H+ + Tetradecenoate (n-C14:1)  (periplasm)
   Genes: pldA [ECOLIN_RS21930]

192. Phospholipase A2 (phosphatidylglycerol, n-C14:1) (periplasm)
   H2O + Phosphatidylglycerol (ditetradec-7-enoyl, n-C14:1) -> 1-Acyl-sn-glycero-3-phosphoglycerol (n-C14:1) + H+ + Tetradecenoate (n-C14:1)  (periplasm)
   Genes: pldA [ECOLIN_RS21930]

193. Lysophospholipase L1 (2-acylglycerophosphoglycerol, n-C14:1) (periplasm)
   1-Acyl-sn-glycero-3-phosphoglycerol (n-C14:1) + H2O -> Glycerophosphoglycerol + H+ + Tetradecenoate (n-C14:1)  (periplasm)
   Genes: tesA [ECOLIN_RS02920]

194. Phosphatidylglycerol phosphate phosphatase (periplasm, n-C14:1)
   Phosphatidylglycerophosphate (ditetradec-7-enoyl, n-C14:1) + H2O -> Phosphatidylglycerol (ditetradec-7-enoyl, n-C14:1) + Phosphate  (periplasm)
   Genes: pgpA [ECOLIN_RS02525] or pgpB [ECOLIN_RS07715]

195. Phosphatidylglycerol phosphate phosphatase (periplasm, n-C16:0), EC 3.1.3.27
   Phosphatidylglycerophosphate (dihexadecanoyl, n-C16:0) + H2O -> Phosphatidylglycerol (dihexadecanoyl, n-C16:0) + Phosphate  (periplasm)
   Genes: pgpA [ECOLIN_RS02525] or pgpB [ECOLIN_RS07715]

196. Phosphatidylglycerol phosphate phosphatase (periplasm, n-C18:0), EC 3.1.3.27
   Phosphatidylglycerophosphate (dioctadecanoyl, n-C18:0) + H2O -> Phosphatidylglycerol (dioctadecanoyl, n-C18:0) + Phosphate  (periplasm)
   Genes: pgpA [ECOLIN_RS02525] or pgpB [ECOLIN_RS07715]

197. Phospholipase A1 (phosphatidylethanolamine, n-C18:0) (periplasm), EC 3.1.1.32
   Phosphatidylethanolamine (dioctadecanoyl, n-C18:0) + H2O -> 2-Acyl-sn-glycero-3-phosphoethanolamine (n-C18:0) + H+ + Octadecanoate (n-C18:0)  (periplasm)
   Genes: pldA [ECOLIN_RS21930]

198. Lysophospholipase L2 (2-acylglycerophosphotidate, n-C14:1), EC 3.1.1.5
   2-tetradec-7-enoyl-sn-glycerol 3-phosphate + H2O -> Glycerol 3-phosphate + 2 H+ + Tetradecenoate (n-C14:1)  (cytosol)
   Genes: pldB [ECOLIN_RS21960]

199. Glycerophosphodiester phosphodiesterase (Glycerophosphoserine), EC 3.1.4.46
   Glycerophosphoserine + H2O -> Glycerol 3-phosphate + H+ + L-Serine  (cytosol)
   Genes: ugpQ [ECOLIN_RS19725]

200. Aldose reductase (acetol)
   Acetol cytosol + H+ + NADH -> (R)-Propane-1,2-diol + NAD+  (cytosol)
   Genes: gldA [ECOLIN_RS22785]

201. Phospholipase A2 (phosphatidylethanolamine, n-C14:1) (periplasm)
   Phosphatidylethanolamine (ditetradec-7-enoyl, n-C14:1) + H2O -> 1-Acyl-sn-glycero-3-phosphoethanolamine (n-C14:1) + H+ + Tetradecenoate (n-C14:1)  (periplasm)
   Genes: pldA [ECOLIN_RS21930]

202. Lysophospholipase L1 (2-acylglycerophosphoethanolamine, n-C14:1) (periplasm)
   1-Acyl-sn-glycero-3-phosphoethanolamine (n-C14:1) + H2O -> Sn-Glycero-3-phosphoethanolamine + H+ + Tetradecenoate (n-C14:1)  (periplasm)
   Genes: tesA [ECOLIN_RS02920]

203. Glycerophosphodiester phosphodiesterase (Glycerophosphoethanolamine), EC 3.1.4.46, 3.1.4.2
   Sn-Glycero-3-phosphoethanolamine + H2O -> Ethanolamine + Glycerol 3-phosphate + H+  (periplasm)
   Genes: glpQ [ECOLIN_RS13055]

204. Phospholipase A2 (phosphatidylethanolamine, n-C18:1) (periplasm)
   H2O + Phosphatidylethanolamine (dioctadec-11-enoyl, n-C18:1) -> 1-Acyl-sn-glycero-3-phosphoethanolamine (n-C18:1) + H+ + Octadecenoate (n-C18:1)  (periplasm)
   Genes: pldA [ECOLIN_RS21930]

205. Lysophospholipase L1 (2-acylglycerophosphoethanolamine, n-C18:1) (periplasm)
   1-Acyl-sn-glycero-3-phosphoethanolamine (n-C18:1) + H2O -> Sn-Glycero-3-phosphoethanolamine + H+ + Octadecenoate (n-C18:1)  (periplasm)
   Genes: tesA [ECOLIN_RS02920]

206. Phospholipase A2 (phosphatidylethanolamine, n-C14:0) (periplasm)
   H2O + Phosphatidylethanolamine (ditetradecanoyl, n-C14:0) -> 1-Acyl-sn-glycero-3-phosphoethanolamine (n-C14:0) + H+ + Tetradecanoate (n-C14:0)  (periplasm)
   Genes: pldA [ECOLIN_RS21930]

207. Lysophospholipase L1 (2-acylglycerophosphoethanolamine, n-C14:0) (periplasm)
   1-Acyl-sn-glycero-3-phosphoethanolamine (n-C14:0) + H2O -> Sn-Glycero-3-phosphoethanolamine + H+ + Tetradecanoate (n-C14:0)  (periplasm)
   Genes: tesA [ECOLIN_RS02920]

208. Phospholipase A2 (phosphatidylethanolamine, n-C16:0) (periplasm)
   H2O + Phosphatidylethanolamine (dihexadecanoyl, n-C16:0) -> 1-Acyl-sn-glycero-3-phosphoethanolamine (n-C16:0) + H+ + Hexadecanoate (n-C16:0)  (periplasm)
   Genes: pldA [ECOLIN_RS21930]

209. Lysophospholipase L1 (2-acylglycerophosphoethanolamine, n-C16:0) (periplasm)
   1-Acyl-sn-glycero-3-phosphoethanolamine (n-C16:0) + H2O -> Sn-Glycero-3-phosphoethanolamine + H+ + Hexadecanoate (n-C16:0)  (periplasm)
   Genes: tesA [ECOLIN_RS02920]

210. Phosphatidylglycerol phosphate phosphatase (periplasm, n-C14:0), EC 3.1.3.27
   H2O + Phosphatidylglycerophosphate (didodecanoyl, n-C12:0) -> Phosphatidylglycerol (didodecanoyl, n-C12:0) + Phosphate  (periplasm)
   Genes: pgpA [ECOLIN_RS02525] or pgpB [ECOLIN_RS07715]

211. Phosphatidylglycerol phosphate phosphatase (periplasm, n-C18:1), EC 3.1.3.27
   H2O + Phosphatidylglycerophosphate (dioctadec-11-enoyl, n-C18:1) -> Phosphatidylglycerol (dioctadec-11-enoyl, n-C18:1) + Phosphate  (periplasm)
   Genes: pgpA [ECOLIN_RS02525] or pgpB [ECOLIN_RS07715]

212. Lysophospholipase L2 (2-acylglycerophosphoethanolamine, n-C16:0), EC 3.1.1.5
   2-Acyl-sn-glycero-3-phosphoethanolamine (n-C16:0) + H2O -> Sn-Glycero-3-phosphoethanolamine + H+ + Hexadecanoate (n-C16:0)  (cytosol)
   Genes: pldB [ECOLIN_RS21960]

213. 2-acyl-glycerophospho-ethanolamine acyltransferase (n-C16:0), EC 2.3.1.40
   2-Acyl-sn-glycero-3-phosphoethanolamine (n-C16:0) + ATP + Hexadecanoate (n-C16:0) -> Phosphatidylethanolamine (dihexadecanoyl, n-C16:0) + AMP + Diphosphate  (cytosol)
   Genes: aas [ECOLIN_RS15920]

214. 2-acyl-glycerophospho-glycerol acyltransferase (n-C16:0)
   2-Acyl-sn-glycero-3-phosphoglycerol (n-C16:0) + ATP + Hexadecanoate (n-C16:0) -> Phosphatidylglycerol (dihexadecanoyl, n-C16:0) + AMP + Diphosphate  (cytosol)
   Genes: aas [ECOLIN_RS15920]

215. Lysophospholipase L2 (2-acylglycerophosphoglycerol, n-C14:0)
   2-Acyl-sn-glycero-3-phosphoglycerol (n-C14:0) + H2O -> Glycerophosphoglycerol + H+ + Tetradecanoate (n-C14:0)  (cytosol)
   Genes: pldB [ECOLIN_RS21960]

216. Lysophospholipase L2 (2-acylglycerophosphoglycerol, n-C16:0)
   2-Acyl-sn-glycero-3-phosphoglycerol (n-C16:0) + H2O -> Glycerophosphoglycerol + H+ + Hexadecanoate (n-C16:0)  (cytosol)
   Genes: pldB [ECOLIN_RS21960]

217. Lysophospholipase L2 (2-acylglycerophosphoglycerol, n-C12:0)
   2-Acyl-sn-glycero-3-phosphoglycerol (n-C12:0) + H2O -> Dodecanoate (n-C12:0) + Glycerophosphoglycerol + H+  (cytosol)
   Genes: pldB [ECOLIN_RS21960]

218. 2-acyl-glycerophospho-ethanolamine acyltransferase (n-C12:0)
   2-Acyl-sn-glycero-3-phosphoethanolamine (n-C12:0) + ATP + Dodecanoate (n-C12:0) -> Phosphatidylethanolamine (didodecanoyl, n-C12:0) + AMP + Diphosphate  (cytosol)
   Genes: aas [ECOLIN_RS15920]

219. 2-acyl-glycerophospho-glycerol acyltransferase (n-C12:0)
   2-Acyl-sn-glycero-3-phosphoglycerol (n-C12:0) + ATP + Dodecanoate (n-C12:0) -> AMP + Phosphatidylglycerol (didodecanoyl, n-C12:0) + Diphosphate  (cytosol)
   Genes: aas [ECOLIN_RS15920]

220. Phosphatidylglycerol phosphate phosphatase (periplasm, n-C16:1), EC 3.1.3.27
   H2O + Phosphatidylglycerophosphate (dihexadec-9-enoyl, n-C16:1) -> Phosphatidylglycerol (dihexadec-9-enoyl, n-C16:1) + Phosphate  (periplasm)
   Genes: pgpA [ECOLIN_RS02525] or pgpB [ECOLIN_RS07715]

221. Phospholipase A1 (phosphatidylethanolamine, n-C14:1) (periplasm)
   H2O + Phosphatidylethanolamine (ditetradec-7-enoyl, n-C14:1) -> 2-Acyl-sn-glycero-3-phosphoethanolamine (n-C14:1) + H+ + Tetradecenoate (n-C14:1)  (periplasm)
   Genes: pldA [ECOLIN_RS21930]

222. Lysophospholipase L2 (2-acylglycerophosphoethanolamine, n-C12:0)
   2-Acyl-sn-glycero-3-phosphoethanolamine (n-C12:0) + H2O -> Dodecanoate (n-C12:0) + Sn-Glycero-3-phosphoethanolamine + H+  (cytosol)
   Genes: pldB [ECOLIN_RS21960]

223. Phospholipase A2 (phosphatidylethanolamine, n-C12:0) (periplasm)
   H2O + Phosphatidylethanolamine (didodecanoyl, n-C12:0) -> 1-Acyl-sn-glycero-3-phosphoethanolamine (n-C12:0) + Dodecanoate (n-C12:0) + H+  (periplasm)
   Genes: pldA [ECOLIN_RS21930]

224. Lysophospholipase L1 (2-acylglycerophosphoethanolamine, n-C12:0) (periplasm)
   1-Acyl-sn-glycero-3-phosphoethanolamine (n-C12:0) + H2O -> Dodecanoate (n-C12:0) + Sn-Glycero-3-phosphoethanolamine + H+  (periplasm)
   Genes: tesA [ECOLIN_RS02920]

225. Lysophospholipase L2 (2-acylglycerophosphotidate, n-C12:0), EC 3.1.1.5
   2-dodecanoyl-sn-glycerol 3-phosphate + H2O -> Dodecanoate (n-C12:0) + Glycerol 3-phosphate + 2 H+  (cytosol)
   Genes: pldB [ECOLIN_RS21960]

226. Phospholipase A2 (phosphatidylethanolamine, n-C16:1) (periplasm)
   H2O + Phosphatidylethanolamine (dihexadec-9enoyl, n-C16:1) -> 1-Acyl-sn-glycero-3-phosphoethanolamine (n-C16:1) + H+ + Hexadecenoate (n-C16:1)  (periplasm)
   Genes: pldA [ECOLIN_RS21930]

227. Lysophospholipase L1 (2-acylglycerophosphoethanolamine, n-C16:1) (periplasm)
   1-Acyl-sn-glycero-3-phosphoethanolamine (n-C16:1) + H2O -> Sn-Glycero-3-phosphoethanolamine + H+ + Hexadecenoate (n-C16:1)  (periplasm)
   Genes: tesA [ECOLIN_RS02920]

228. Phospholipase A2 (phosphatidylethanolamine, n-C18:0) (periplasm)
   H2O + Phosphatidylethanolamine (dioctadecanoyl, n-C18:0) -> 1-Acyl-sn-glycero-3-phosphoethanolamine (n-C18:0) + H+ + Octadecanoate (n-C18:0)  (periplasm)
   Genes: pldA [ECOLIN_RS21930]

229. Lysophospholipase L1 (2-acylglycerophosphoethanolamine, n-C18:0) (periplasm)
   1-Acyl-sn-glycero-3-phosphoethanolamine (n-C18:0) + H2O -> Sn-Glycero-3-phosphoethanolamine + H+ + Octadecanoate (n-C18:0)  (periplasm)
   Genes: tesA [ECOLIN_RS02920]

230. Lysophospholipase L2 (2-acylglycerophosphotidate, n-C14:0), EC 3.1.1.5
   2-tetradecanoyl-sn-glycerol 3-phosphate + H2O -> Glycerol 3-phosphate + 2 H+ + Tetradecanoate (n-C14:0)  (cytosol)
   Genes: pldB [ECOLIN_RS21960]

231. Lysophospholipase L2 (2-acylglycerophosphotidate, n-C16:0), EC 3.1.1.5
   2-hexadecanoyl-sn-glycerol 3-phosphate + H2O -> Glycerol 3-phosphate + 2 H+ + Hexadecanoate (n-C16:0)  (cytosol)
   Genes: pldB [ECOLIN_RS21960]

232. Lysophospholipase L2 (2-acylglycerophosphotidate, n-C16:1)
   2-hexadec-9-enoyl-sn-glycerol 3-phosphate + H2O -> Glycerol 3-phosphate + 2 H+ + Hexadecenoate (n-C16:1)  (cytosol)
   Genes: pldB [ECOLIN_RS21960]

233. Lysophospholipase L2 (2-acylglycerophosphotidate, n-C18:0), EC 3.1.1.5
   2-octadecanoyl-sn-glycerol 3-phosphate + H2O -> Glycerol 3-phosphate + 2 H+ + Octadecanoate (n-C18:0)  (cytosol)
   Genes: pldB [ECOLIN_RS21960]

234. Lysophospholipase L2 (2-acylglycerophosphotidate, n-C18:1)
   2-octadec-11-enoyl-sn-glycerol 3-phosphate + H2O -> Glycerol 3-phosphate + 2 H+ + Octadecenoate (n-C18:1)  (cytosol)
   Genes: pldB [ECOLIN_RS21960]

235. Acyl-(acyl carrier protein):phosphate acyltransferase (C14:0)
   H+ + Myristoyl-ACP (n-C14:0ACP) + Phosphate -> Tetradecanoyl-phosphate (n-C14:0) + Acyl carrier protein  (cytosol)
   Genes: acpP [ECOLIN_RS06320] and plsX [ECOLIN_RS06300]

236. Acylphosphatase (C14:0)
   H2O + Tetradecanoyl-phosphate (n-C14:0) -> 2 H+ + Phosphate + Tetradecanoate (n-C14:0)  (cytosol)
   Genes: yccX [ECOLIN_RS05090]

237. Acyl-(acyl carrier protein):phosphate acyltransferase (C14:1)
   H+ + Phosphate + Cis-tetradec-7-enoyl-[acyl-carrier protein] (n-C14:1) -> Acyl carrier protein + Tetradecanoyl-phosphate (n-C14:1)  (cytosol)
   Genes: acpP [ECOLIN_RS06320] and plsX [ECOLIN_RS06300]

238. Acylphosphatase (C14:1)
   H2O + Tetradecanoyl-phosphate (n-C14:1) -> 2 H+ + Phosphate + Tetradecenoate (n-C14:1)  (cytosol)
   Genes: yccX [ECOLIN_RS05090]

239. Acyl-(acyl carrier protein):phosphate acyltransferase (C16:1)
   H+ + Cis-hexadec-9-enoyl-[acyl-carrier protein] (n-C16:1) + Phosphate -> Hexadecanoyl-phosphate (n-C16:1) + Acyl carrier protein  (cytosol)
   Genes: acpP [ECOLIN_RS06320] and plsX [ECOLIN_RS06300]

240. Acylphosphatase (C16:1)
   H2O + Hexadecanoyl-phosphate (n-C16:1) -> 2 H+ + Hexadecenoate (n-C16:1) + Phosphate  (cytosol)
   Genes: yccX [ECOLIN_RS05090]

241. Acyl-(acyl carrier protein):phosphate acyltransferase (C18:0)
   H+ + Octadecanoyl-ACP (n-C18:0ACP) + Phosphate -> Octadecanoyl-phosphate (n-C18:0) + Acyl carrier protein  (cytosol)
   Genes: acpP [ECOLIN_RS06320] and plsX [ECOLIN_RS06300]

242. Acylphosphatase (C18:0)
   H2O + Octadecanoyl-phosphate (n-C18:0) -> 2 H+ + Octadecanoate (n-C18:0) + Phosphate  (cytosol)
   Genes: yccX [ECOLIN_RS05090]

243. Acyl-(acyl carrier protein):phosphate acyltransferase (C12:0)
   Dodecanoyl-ACP (n-C12:0ACP) + H+ + Phosphate -> Dodecanoly-phosphate (n-C12:0) + Acyl carrier protein  (cytosol)
   Genes: acpP [ECOLIN_RS06320] and plsX [ECOLIN_RS06300]

244. Acylphosphatase (C12:0)
   Dodecanoly-phosphate (n-C12:0) + H2O -> Dodecanoate (n-C12:0) + 2 H+ + Phosphate  (cytosol)
   Genes: yccX [ECOLIN_RS05090]

245. Acyl-(acyl carrier protein):phosphate acyltransferase (C16:0)
   H+ + Palmitoyl-ACP (n-C16:0ACP) + Phosphate -> Acyl carrier protein + Hexadecanoyl-phosphate (n-C16:0)  (cytosol)
   Genes: acpP [ECOLIN_RS06320] and plsX [ECOLIN_RS06300]

246. Acylphosphatase (C16:0)
   Hexadecanoyl-phosphate (n-C16:0) + H2O -> 2 H+ + Hexadecanoate (n-C16:0) + Phosphate  (cytosol)
   Genes: yccX [ECOLIN_RS05090]

247. Acyl-(acyl carrier protein):phosphate acyltransferase (C18:1)
   H+ + Cis-octadec-11-enoyl-[acyl-carrier protein] (n-C18:1) + Phosphate -> Acyl carrier protein + Octadecanoyl-phosphate (n-C18:1)  (cytosol)
   Genes: acpP [ECOLIN_RS06320] and plsX [ECOLIN_RS06300]

248. Acylphosphatase (C18:1)
   H2O + Octadecanoyl-phosphate (n-C18:1) -> 2 H+ + Octadecenoate (n-C18:1) + Phosphate  (cytosol)
   Genes: yccX [ECOLIN_RS05090]